# Nucleotide excision repair - Streptomyces sp. ICC1
KEGG pathway stii03420
Organism: Streptomyces sp. ICC1 (Prokaryotes > Bacteria > Actinomycetota > Streptomyces)
Projected from a reference pathway through KEGG orthologs, so not all of it need apply to this organism.
Only part of this genome's gene assignments is listed here.
Class: Genetic Information Processing > Replication and repair

[Genes]
* DRB96_26085: DNA ligase (NAD(+)) LigA [K01972; EC 6.5.1.2]
* DRB96_28740: DNA ligase (NAD(+)) LigA [K01972; EC 6.5.1.2]
* DRB96_20470: DNA polymerase I [K02335; EC 2.7.7.7]
* pcrA (DRB96_02440): (GenBank) DNA helicase PcrA [K03657; EC 5.6.2.4]
* DRB96_12405: ATP-dependent helicase [K03657; EC 5.6.2.4]
* DRB96_34200: ATP-dependent DNA helicase [K03657; EC 5.6.2.4]
* DRB96_29685: excinuclease ABC subunit A [K03701]
* DRB96_37305: ABC transporter [K03701]
* DRB96_39575: excinuclease ABC subunit B [K03702]
* DRB96_20455: excinuclease ABC subunit C [K03703]
* mfd (DRB96_19895): (GenBank) transcription-repair coupling factor [K03723; EC 5.6.2.4]
* DRB96_33445: helicase [K10843; EC 5.6.2.4]
